Cardiolipin Biosynthesis CL(14:0/15:1(9Z)/15:1(9Z)/22:1(11Z)) (PW008899)

Organism: Saccharomyces cerevisiae S288C
Source: YMDB

Proteins
Probable 1-acyl-sn-glycerol-3-phosphate acyltransferase (SLC1, YDL052C, P33333); Glycerol-3-phosphate O-acyltransferase 1 (GPT1, YBL011W, P32784); Glycerol-3-phosphate O-acyltransferase 2 (GPT2, YKR067W, P36148); Lysophospholipid acyltransferase (ALE1, YOR175C, Q08548); CDP-diacylglycerol--glycerol-3-phosphate 3-phosphatidyltransferase (PGS1, YCL004W, P25578); Phosphatidate cytidylyltransferase (CDS1, YBR029C, P38221); Cardiolipin synthase (CRD1, YDL142C, Q07560); Lipase 5 (TGL5, YOR081C, Q12043); Lipase 4 (TGL4, YKR089C, P36165); Phosphatidylglycerophosphatase GEP4, mitochondrial (GEP4, YHR100C, P38812); Taz1p (N1NWI7); Cld1p (N1P9W4); Mitochondrial distribution and morphology protein 35 (MDM35, YKL053C-A, O60200); Mitochondrial distribution and morphology protein 10 (MDM10, YAL010C, P18409); Maintenance of mitochondrial morphology protein 1 (MMM1, YLL006W, P41800); Mitochondrial distribution and morphology protein 34 (MDM34, YGL219C, P53083); Phosphatidate cytidylyltransferase, mitochondrial (TAM41, YGR046W, P53230); Protein UPS1, mitochondrial (UPS1, YLR193C, Q05776); Lysophosphatidic acid:oleoyl-CoA acyltransferase 1 (LOA1, YPR139C, Q06508); Mitochondrial distribution and morphology protein 12 (MDM12, YOL009C, Q92328)

Metabolites
Coenzyme A; Glycerol 3-phosphate; Pyrophosphate; LPA(16:0/0:0); Cytidine triphosphate; Palmityl-CoA; Dihydroxyacetone phosphate; Cytidine monophosphate; NADPH; NADP; hexadec-2-enoyl-CoA; palmitoyl-CoA; hydron; water; phosphate; PA(16:0/16:1(9Z)); CL(14:0/15:1(9Z)/15:1(9Z)/22:1(11Z)); 1-MLCL(0:0/14:0/15:1(9Z)/15:1(9Z)); 2-MLCL(14:0/15:1(9Z)/15:1(9Z)/0:0); CDP-DG(14:0/15:1(9Z)); CDP-DG(16:0/16:0); PA(14:0/15:1(9Z)); PGP(16:0/16:0); PG(16:0/16:0); Glycerone phosphate

Reactions of these enzymes among the pathway's metabolites
1. CDP-DG(16:0/16:0) + Glycerol 3-phosphate => PGP(16:0/16:0) + hydron + Cytidine monophosphate; enzyme: CDP-diacylglycerol--glycerol-3-phosphate 3-phosphatidyltransferase (PGS1)
2. PGP(16:0/16:0) + water => phosphate + PG(16:0/16:0); enzyme: Phosphatidylglycerophosphatase GEP4, mitochondrial (GEP4)
3. PG(16:0/16:0) + CDP-DG(16:0/16:0) => Cytidine monophosphate + Hydrogen Ion + CL(14:0/15:1(9Z)/15:1(9Z)/22:1(11Z)); enzyme: Cardiolipin synthase (CRD1)
4. CL(14:0/15:1(9Z)/15:1(9Z)/22:1(11Z)) => 1-MLCL(0:0/14:0/15:1(9Z)/15:1(9Z)); enzyme: Cld1p (N1P9W4)
5. PA(14:0/15:1(9Z)) + Hydrogen Ion + Cytidine triphosphate => Pyrophosphate + CDP-DG(14:0/15:1(9Z)); enzyme: Phosphatidate cytidylyltransferase (CDS1), Phosphatidate cytidylyltransferase, mitochondrial (TAM41)
6. CDP-DG(14:0/15:1(9Z)) + Glycerol 3-phosphate => PGP(16:0/16:0) + Hydrogen Ion + Cytidine monophosphate; enzyme: CDP-diacylglycerol--glycerol-3-phosphate 3-phosphatidyltransferase (PGS1)
7. 2-MLCL(14:0/15:1(9Z)/15:1(9Z)/0:0) => CL(14:0/15:1(9Z)/15:1(9Z)/22:1(11Z)); enzyme: Taz1p (N1NWI7)